A KEGG organism pathway
Organism: Litorimonas sp. RW-G-Af-16 (Prokaryotes > Bacteria > Alphaproteobacteria > Litorimonas)
Projected from a reference pathway through KEGG orthologs, so not all of it need apply to this organism.
Only part of this genome's gene assignments is listed here.

Reactions
Fumarate <=> (S)-Malate. (S)-Malate <=> Fumarate + H2O (R01082, EC 4.2.1.2). Catalysed by fumarate hydratase, class II: fumC (ACJ3XI_06495).
Succinate <=> Succinyl-CoA. ATP + Succinate + CoA <=> ADP + Orthophosphate + Succinyl-CoA (R00405, EC 6.2.1.5). Catalysed by succinyl-CoA synthetase alpha subunit: sucD (ACJ3XI_01300).
Acetate <=> Acetyl-CoA. ATP + Acetate + CoA <=> AMP + Diphosphate + Acetyl-CoA (R00235, EC 6.2.1.1). Catalysed by acetyl-CoA synthetase: acs (ACJ3XI_07250).
Sulfate <=> Adenylyl sulfate. ATP + Sulfate <=> Diphosphate + Adenylyl sulfate (R00529, EC 2.7.7.4). Catalysed by sulfate adenylyltransferase subunit 2: cysD (ACJ3XI_04990).
Pyruvate <=> Phosphoenolpyruvate. ATP + Pyruvate <=> ADP + Phosphoenolpyruvate (R00200, EC 2.7.1.40). Catalysed by pyruvate kinase: pyk (ACJ3XI_02715).
Pyruvate <=> Acetyl-CoA. Pyruvate + CoA + NAD+ <=> Acetyl-CoA + CO2 + NADH + H+ (R00209, EC 1.2.1.104). Catalysed by dihydrolipoyl dehydrogenase: lpdA (ACJ3XI_01325), lpdA (ACJ3XI_04175).
2-Oxoglutarate <=> Succinyl-CoA. 2-Oxoglutarate + CoA + NAD+ <=> Succinyl-CoA + CO2 + NADH + H+ (R08549, EC 1.2.1.105). Catalysed by dihydrolipoyl dehydrogenase: lpdA.
4-Maleylacetoacetate <=> 4-Fumarylacetoacetate (R03181, EC 5.2.1.2). Catalysed by maleylacetoacetate isomerase: maiA (ACJ3XI_07280).
S-(Hydroxymethyl)glutathione <=> S-Formylglutathione. S-(Hydroxymethyl)glutathione + NAD+ <=> S-Formylglutathione + NADH + H+ (R06983, EC 1.1.1.284). Catalysed by S-(hydroxymethyl)glutathione dehydrogenase / alcohol dehydrogenase: ACJ3XI_10870.
Ethanol <=> Acetaldehyde. Ethanol + NAD+ <=> Acetaldehyde + NADH + H+ (R00754, EC 1.1.1.1). Catalysed by S-(hydroxymethyl)glutathione dehydrogenase / alcohol dehydrogenase: ACJ3XI_10870.
2,3,4,5-Tetrahydrodipicolinate <=> N-Succinyl-2-L-amino-6-oxoheptanedioate. Succinyl-CoA + 2,3,4,5-Tetrahydrodipicolinate + H2O <=> CoA + N-Succinyl-2-L-amino-6-oxoheptanedioate (R04365, EC 2.3.1.117). Catalysed by 2,3,4,5-tetrahydropyridine-2,6-dicarboxylate N-succinyltransferase: dapD (ACJ3XI_01455).
trans-3-Chloro-2-propene-1-ol <=> trans-3-Chloroallyl aldehyde. trans-3-Chloro-2-propene-1-ol + NAD+ <=> trans-3-Chloroallyl aldehyde + NADH + H+ (R05233, EC 1.1.1.1). Catalysed by S-(hydroxymethyl)glutathione dehydrogenase / alcohol dehydrogenase: ACJ3XI_10870.
cis-3-Chloro-2-propene-1-ol <=> cis-3-Chloroallyl aldehyde. cis-3-Chloro-2-propene-1-ol + NAD+ <=> cis-3-Chloroallyl aldehyde + NADH + H+ (R05234, EC 1.1.1.1). Catalysed by S-(hydroxymethyl)glutathione dehydrogenase / alcohol dehydrogenase: ACJ3XI_10870.
1-Hydroxymethylnaphthalene <=> 1-Naphthaldehyde. 1-Hydroxymethylnaphthalene + NAD+ <=> 1-Naphthaldehyde + NADH + H+ (R06917, EC 1.1.1.1). Catalysed by S-(hydroxymethyl)glutathione dehydrogenase / alcohol dehydrogenase: ACJ3XI_10870.
(2-Naphthyl)methanol <=> 2-Naphthaldehyde. (2-Naphthyl)methanol + NAD+ <=> 2-Naphthaldehyde + NADH + H+ (R06927, EC 1.1.1.1). Catalysed by S-(hydroxymethyl)glutathione dehydrogenase / alcohol dehydrogenase: ACJ3XI_10870.

Name of this pathway: Microbial metabolism in diverse environments - Litorimonas sp. RW-G-Af-16
KEGG pathway lij01120
Class: Pathway map
